Secondary Metabolites: Isoprenoid Biosynthesis (Nonmevalonate Pathway) (SMP0449787)

Organism: Pseudomonas monteilii NBRC 103158 = DSM 14164
Category: Metabolite Pathway / Metabolic
Propagated by homology from SMP0000991

Summary
The biosynthesis of isoprenoids starts with a D-glyceraldehyde 3-phosphate interacting with a hydrogen ion through a 1-deoxyxylulose-5-phosphate synthase resulting in a carbon dioxide and 1-Deoxy-D-xylulose. The latter compound then interacts with a hydrogen ion through a NADPH driven 1-deoxy-D-xylulose 5-phosphate reductoisomerase resulting in a NADP and a 2-C-methyl-D-erythritol 4-phosphate. The latter compound then interacts with a cytidine triphosphate and a hydrogen ion through a 4-diphosphocytidyl-2C-methyl-D-erythritol synthase resulting in a pyrophosphate and a 4-(cytidine 5'-diphospho)-2-C-methyl-D-erythritol. The latter compound is then phosphorylated through an ATP driven 4-diphosphocytidyl-2-C-methylerythritol kinase resulting in a release of an ADP, a hydrogen ion and a 2-phospho-4-(cytidine 5'-diphospho)-2-C-methyl-D-erythritol. The latter compound then interacts with a 2C-methyl-D-erythritol 2,4-cyclodiphosphate synthase resulting in the release of a 2-C-methyl-D-erythritol-2,4-cyclodiphosphate resulting in the release of a cytidine monophosphate and 2-C-methyl-D-erythritol-2,4-cyclodiphosphate. The latter compound then interacts with a reduced flavodoxin through a 1-hydroxy-2-methyl-2-(E)-butenyl 4-diphosphate synthase resulting in the release of a water molecule, a hydrogen ion, an oxidized flavodoxin and a 1-hydroxy-2-methyl-2-(E)-butenyl 4-diphosphate. The compound 1-hydroxy-2-methyl-2-(E)-butenyl 4-diphosphate can interact with an NADPH,a hydrogen ion through a 1-hydroxy-2-methyl-2-(E)-butenyl 4-diphosphate reductase resulting in a NADP, a water molecule and either a Dimethylallylpyrophosphate or a Isopentenyl pyrophosphate. These two last compounds can be are isomers that can be produced through a isopentenyl diphosphate isomerase. Dimethylallylpyrophosphate interacts with the isopentenyl pyrophosphate through a geranyl diphosphate synthase / farnesyl diphosphate synthase resulting in a pyrophosphate and a geranyl--PP. The latter compound interacts with a Isopentenyl pyrophosphate through a geranyl diphosphate synthase / farnesyl diphosphate synthase resulting in the release of a pyrophosphate and a farnesyl pyrophosphate. The latter compound interacts with isopentenyl pyrophosphate either through a undecaprenyl diphosphate synthase resulting in a release of a pyrophosphate and a di-trans,octa-cis-undecaprenyl diphosphate or through a octaprenyl diphosphate synthase resulting in a pyrophosphate and an octaprenyl diphosphate